Transport in Prevotella fusca JCM 17724
Subsystem of KBase model GCF_001262015.1, a genome-scale metabolic model of Prevotella fusca JCM 17724. It holds 30 reactions and 16 genes.
The model file names no subsystems; reactions are grouped by the subsystem or pathway that their identifiers have in BiGG, VMH, KEGG or MetaCyc, so a group may be only a fragment of its pathway.

1. ADNt2r
   H+ [extracellular space] + Adenosine [extracellular space] ⇌ H+ [cytosol] + Adenosine [cytosol]
   Genes: ADJ77_RS09675

2. Lead (Pb+2) ABC transporter
   H2O [cytosol] + ATP [cytosol] + Pb [cytosol] → ADP [cytosol] + Phosphate [cytosol] + H+ [cytosol] + Pb [extracellular space]
   Genes: ADJ77_RS00110 and ADJ77_RS03730

3. deoxyuridine transport in via proton symport
   H+ [extracellular space] + Deoxyuridine [extracellular space] ⇌ H+ [cytosol] + Deoxyuridine [cytosol]
   Genes: ADJ77_RS09675

4. INSt2r
   H+ [extracellular space] + Inosine [extracellular space] ⇌ H+ [cytosol] + Inosine [cytosol]
   Genes: ADJ77_RS09675

5. Transport of cytidine, extracellular
   H+ [extracellular space] + Cytidine [extracellular space] ⇌ H+ [cytosol] + Cytidine [cytosol]
   Genes: ADJ77_RS09675

6. Transport of thymidine, extracellular
   H+ [extracellular space] + Thymidine [extracellular space] ⇌ H+ [cytosol] + Thymidine [cytosol]
   Genes: ADJ77_RS09675

7. chromate transport out via proton antiport, EC 2.A.51.-.-
   H+ [extracellular space] + chromate [cytosol] ⇌ H+ [cytosol] + chromate [extracellular space]
   Genes: ADJ77_RS05100 and ADJ77_RS05105

8. cytochrome oxidase bo3 (ubiquinol-8: 2.5 protons)
   0.5 O2 [cytosol] + 2.5 H+ [cytosol] + Ubiquinol-8 [cytosol] → H2O [cytosol] + 2.5 H+ [extracellular space] + Ubiquinone-8 [cytosol]
   Genes: (ADJ77_RS03345 and ADJ77_RS03350) or ADJ77_RS06240

9. Transport of deoxyadenosine, extracellular
   H+ [extracellular space] + Deoxyadenosine [extracellular space] ⇌ H+ [cytosol] + Deoxyadenosine [cytosol]
   Genes: ADJ77_RS09675

10. Transport of deoxycytidine, extracellular
   H+ [extracellular space] + Deoxycytidine [extracellular space] ⇌ H+ [cytosol] + Deoxycytidine [cytosol]
   Genes: ADJ77_RS09675

11. deoxyguanosine transport in via proton symport
   H+ [extracellular space] + Deoxyguanosine [extracellular space] ⇌ H+ [cytosol] + Deoxyguanosine [cytosol]
   Genes: ADJ77_RS09675

12. Xanthine ion-coupled transport, EC 2.A.40.-.-
   H+ [extracellular space] + XAN [extracellular space] ⇌ H+ [cytosol] + XAN [cytosol]
   Genes: ADJ77_RS04000

13. deoxyinosine transport in via proton symport
   H+ [extracellular space] + Deoxyinosine [extracellular space] ⇌ H+ [cytosol] + Deoxyinosine [cytosol]
   Genes: ADJ77_RS09675

14. ATP phosphohydrolase (vitamin B12-importing), EC 3.6.3.33
   H2O [cytosol] + ATP [cytosol] + Vitamin B12r [extracellular space] → ADP [cytosol] + Phosphate [cytosol] + H+ [cytosol] + Vitamin B12r [cytosol]
   Genes: ADJ77_RS08470 and ADJ77_RS08465

15. Mg2+-importing ATPase, EC 3.6.3.2, 7.2.2.m
   H2O [cytosol] + ATP [cytosol] + Mg [extracellular space] → ADP [cytosol] + Phosphate [cytosol] + H+ [cytosol] + Mg [cytosol]

16. ZN2t4
   Zn2+ [cytosol] + H+ [extracellular space] + K+ [extracellular space] ⇌ Zn2+ [extracellular space] + H+ [cytosol] + K+ [cytosol]
   Genes: ADJ77_RS10065

17. Proton sodium antiport
   H+ [cytosol] + Na+ [extracellular space] ⇌ H+ [extracellular space] + Na+ [cytosol]
   Genes: ADJ77_RS00490 or ADJ77_RS00490

18. Guanosine ion-coupled transport
   H+ [extracellular space] + Guanosine [extracellular space] ⇌ H+ [cytosol] + Guanosine [cytosol]
   Genes: ADJ77_RS09675

19. chlorideion transport out via diffusion
   Cl- [cytosol] ⇌ Cl- [extracellular space]
   Genes: ADJ77_RS02720

20. cadminum transport out via antiport
   H+ [extracellular space] + K+ [extracellular space] + Cd2+ [cytosol] ⇌ H+ [cytosol] + K+ [cytosol] + Cd2+ [extracellular space]
   Genes: ADJ77_RS10065

21. Hypoxanthine ion-coupled transport
   H+ [extracellular space] + HYXN [extracellular space] ⇌ H+ [cytosol] + HYXN [cytosol]
   Genes: ADJ77_RS02865

22. O2 transport via diffusion
   O2 [extracellular space] ⇌ O2 [cytosol]

23. Vitamin ABC transport
   H2O [cytosol] + ATP [cytosol] + Vitamin B12 [extracellular space] → ADP [cytosol] + Phosphate [cytosol] + H+ [cytosol] + Vitamin B12 [cytosol]
   Genes: ADJ77_RS08470 and ADJ77_RS08465

24. Uracil permease, EC 2.A.40.-.-
   H+ [extracellular space] + Uracil [extracellular space] ⇌ H+ [cytosol] + Uracil [cytosol]
   Genes: ADJ77_RS08480

25. CO2 transporter via diffusion
   CO2 [extracellular space] ⇌ CO2 [cytosol]

26. cobalt transport in/out via permease (no H+)
   Co2+ [extracellular space] → Co2+ [cytosol]

27. sulfate transport in via proton symport, EC 2.A.53.-.-
   Sulfate [extracellular space] + H+ [extracellular space] → Sulfate [cytosol] + H+ [cytosol]

28. Ammonia transport via diffusion
   NH3 [extracellular space] → NH3 [cytosol]

29. Copper transport via ABC system
   H2O [cytosol] + ATP [cytosol] + Cu2+ [extracellular space] → ADP [cytosol] + Phosphate [cytosol] + Cu2+ [cytosol] + H+ [cytosol]
   Genes: ADJ77_RS00110 and ADJ77_RS03730

30. Copper-transporting ATPase, EC 3.6.3.-, 3.6.3.4, 3.A.3.-.-
   H2O [cytosol] + ATP [cytosol] + Cu2+ [cytosol] → ADP [cytosol] + Phosphate [cytosol] + Cu2+ [extracellular space] + H+ [cytosol]
   Genes: ADJ77_RS00110 and ADJ77_RS03730